Pathway: Vancomycin resistance - Bacillus anthracis CDC 684
KEGG pathway bah01502
Organism: Bacillus anthracis CDC 684 (Prokaryotes > Bacteria > Bacilli > Bacillus)
Projected from a reference pathway through KEGG orthologs, so not all of it need apply to this organism.
Class: Human Diseases > Drug resistance: antimicrobial

Interactions and regulation (reference wiring, genes placed by orthology)
Key: -> activation, -| inhibition, => induced expression, =| repressed expression, --- binding, -+- dissociation, ..> indirect effect, -/- lost interaction, ... state change.
BAMEG_5328 [vanRB] => BAMEG_5138 [vanY] group (BAMEG_5138 [vanY], BAMEG_4785 [vanY], BAMEG_2074 [vanY], BAMEG_2521 [vanY])

Genes
BAMEG_5328: DNA-binding response regulator [K18344]
ddlB (BAMEG_1985): D-alanine--D-alanine ligase [K01921; EC 6.3.2.4]
BAMEG_0273: putative D-ala D-ala ligase [K01921; EC 6.3.2.4]
dal2 (BAMEG_2512): alanine racemase [K01775; EC 5.1.1.1]
dal1 (BAMEG_0281): alanine racemase [K01775; EC 5.1.1.1]
murF (BAMEG_0275): UDP-N-acetylmuramoyl-tripeptide--D-alanyl-D-alanine ligase [K01929; EC 6.3.2.10]
BAMEG_2411: UDP-N-acetylmuramoylalanyl-D-glutamyl-2,6-diaminopimelate--D-alanyl-D-alanyl ligase [K01929; EC 6.3.2.10]
mraY (BAMEG_0575): phospho-N-acetylmuramoyl-pentapeptide-transferase [K01000; EC 2.7.8.13]
murG2 (BAMEG_4511): undecaprenyldiphospho-muramoylpentapeptide beta-N-acetylglucosaminyltransferase [K02563; EC 2.4.1.227]
murG1 (BAMEG_0578): undecaprenyldiphospho-muramoylpentapeptide beta-N-acetylglucosaminyltransferase [K02563; EC 2.4.1.227]
BAMEG_5138: serine-type D-Ala-D-Ala carboxypeptidase [K07260; EC 3.4.17.14]
BAMEG_4785: serine-type D-Ala-D-Ala carboxypeptidase [K07260; EC 3.4.17.14]
BAMEG_2074: serine-type D-Ala-D-Ala carboxypeptidase [K07260; EC 3.4.17.14]
BAMEG_2521: serine-type D-Ala-D-Ala carboxypeptidase [K07260; EC 3.4.17.14]
